Oxidative Phosphorylation in an organism or community that the file does not name
Subsystem of GintestinalisAssemblageBGS_B (maureencarey/paradigm), a genome-scale metabolic model of an organism or community that the file does not name. It holds 6 reactions and 6 genes.
The model file names no subsystems; reactions are grouped by the subsystem or pathway that their identifiers have in BiGG, VMH, KEGG or MetaCyc, so a group may be only a fragment of its pathway.

reaction | equation | compartment | EC | gene rule | PMID
CRNDCAL2: D-Carnitine-CoA Ligase | ATP + CoA + D-Carnitine -> ADP + D-carnitinyl-CoA + Phosphate | cytosol | - | GSB_15063-t26_1-p1 | -
TRDR: Thioredoxin reductase (NADPH) | H+ + NADPH + Oxidized thioredoxin -> NADP+ + Reduced thioredoxin | cytosol | 1.6.4.5, 1.8.1.9 | GSB_9827-t26_1-p1 | -
CA2abc: Calcium transport via ABC system | ATP [cytosol] + Calcium [extracellular space] + H2O [cytosol] -> ADP [cytosol] + Calcium [cytosol] + H+ [cytosol] + Phosphate [cytosol] | several | 3.6.3.8 | GSB_32658-t26_1-p1 or GSB_96670-t26_1-p1 | -
CRNCAL2: Carnitine-CoA Ligase | ATP + CoA + L-Carnitine -> ADP + L-Carnitinyl-CoA + Phosphate | cytosol | - | GSB_15063-t26_1-p1 | -
CTBTCAL2: Crotonobetaine-CoA Ligase | ATP + CoA + Crotonobetaine -> ADP + Crotonobetainyl-CoA + Phosphate | cytosol | - | GSB_15063-t26_1-p1 | -
ATPS4r: ATP synthase (four protons for one ATP) | ADP [cytosol] + 4 H+ [extracellular space] + Phosphate [cytosol] -> ATP [cytosol] + H2O [cytosol] + 3 H+ [cytosol] | several | 3.6.3.14 | (GSB_12216-t26_1-p1 and GSB_7532-t26_1-p1) or GSB_12216-t26_1-p1 | -